A KEGG organism pathway
Organism: Xylella fastidiosa 9a5c (Prokaryotes > Bacteria > other Gammaproteobacteria > Xylella)
The steps and any description are KEGG's general ones. This genome's genes are matched to them by orthology.

Reaction sequence 1 (genes listed for only part of it)
1) CO2 + D-Ribulose 1,5-bisphosphate => 3-Phospho-D-glycerate. Reaction R00024. No gene is listed for this step.
2) 3-Phospho-D-glycerate => 3-Phospho-D-glyceroyl phosphate. ATP + 3-Phospho-D-glycerate <=> ADP + 3-Phospho-D-glyceroyl phosphate (R01512, EC 2.7.2.3). Catalysed by phosphoglycerate kinase: XF_0823.
3) 3-Phospho-D-glyceroyl phosphate => D-Glyceraldehyde 3-phosphate. D-Glyceraldehyde 3-phosphate + Orthophosphate + NAD+ <=> 3-Phospho-D-glyceroyl phosphate + NADH + H+ (R01061, EC 1.2.1.12). Catalysed by glyceraldehyde 3-phosphate dehydrogenase (phosphorylating): XF_0457.
4) D-Glyceraldehyde 3-phosphate <=> Glycerone phosphate (R01015, EC 5.3.1.1). Catalysed by triosephosphate isomerase (TIM): XF_0303.
5) D-Glyceraldehyde 3-phosphate + Glycerone phosphate => D-Fructose 1,6-bisphosphate. D-Fructose 1,6-bisphosphate <=> Glycerone phosphate + D-Glyceraldehyde 3-phosphate (R01068, EC 4.1.2.13). Catalysed by fructose-bisphosphate aldolase, class I: XF_0826.
6) D-Fructose 1,6-bisphosphate => D-Fructose 6-phosphate. Reaction R00762. No gene is listed for this step.
7) D-Fructose 6-phosphate + D-Glyceraldehyde 3-phosphate <=> D-Erythrose 4-phosphate + D-Xylulose 5-phosphate (R01067, EC 2.2.1.1). Catalysed by transketolase: XF_1936.
8) D-Erythrose 4-phosphate + Glycerone phosphate => Sedoheptulose 1,7-bisphosphate. Sedoheptulose 1,7-bisphosphate <=> Glycerone phosphate + D-Erythrose 4-phosphate (R01829, EC 4.1.2.13). Catalysed by fructose-bisphosphate aldolase, class I: XF_0826.
9) From the product of step 7: D-Erythrose 4-phosphate + D-Fructose 6-phosphate => Sedoheptulose 7-phosphate + D-Glyceraldehyde 3-phosphate. Reaction R08575. No gene is listed for this step.
10) From the product of step 8: Sedoheptulose 1,7-bisphosphate => Sedoheptulose 7-phosphate. Reaction R01845. No gene is listed for this step.
11) Sedoheptulose 7-phosphate + D-Glyceraldehyde 3-phosphate <=> D-Ribose 5-phosphate + D-Xylulose 5-phosphate (R01641, EC 2.2.1.1). Catalysed by transketolase: XF_1936.
12) D-Ribose 5-phosphate <=> D-Ribulose 5-phosphate (R01056, EC 5.3.1.6). Catalysed by ribose 5-phosphate isomerase A: XF_2015.
13) From the product of step 11: D-Xylulose 5-phosphate => D-Ribulose 5-phosphate. D-Ribulose 5-phosphate <=> D-Xylulose 5-phosphate (R01529, EC 5.1.3.1). Catalysed by ribulose-phosphate 3-epimerase: XF_0208.
14) D-Ribulose 5-phosphate => D-Ribulose 1,5-bisphosphate. Reaction R01523. No gene is listed for this step.

Further reactions
* Oxaloacetate => (S)-Malate. (S)-Malate + NAD+ <=> Oxaloacetate + NADH + H+ (R00342, EC 1.1.1.37). Catalysed by malate dehydrogenase: XF_1211.
* (S)-Malate <=> Pyruvate + CO2. (S)-Malate + NADP+ <=> Pyruvate + CO2 + NADPH + H+ (R00216, EC 1.1.1.40). Catalysed by malate dehydrogenase (oxaloacetate-decarboxylating)(NADP+): XF_0977.

Name of this pathway: Carbon fixation in photosynthetic organisms - Xylella fastidiosa 9a5c
KEGG pathway xfa00710
Class: Metabolism > Energy metabolism
